One subsystem of AGORA 1.03 Eggerthella sp. 1_3_56FAA, a genome-scale metabolic model of Eggerthella sp. 1_3_56FAA: 11 reactions and 12 genes.

- D-Erythrose 4-phosphate + H2O + Phosphoenolpyruvate → 2-Dehydro-3-deoxy-D-arabino-heptonate 7-phosphate + phosphate in the cytosol. 3-deoxy-D-arabino-heptulosonate 7-phosphate synthetase (EC 2.5.1.54), encoded by 665943.3.peg.837.
- 2-Dehydro-3-deoxy-D-arabino-heptonate 7-phosphate → 3-Dehydroquinate + phosphate in the cytosol. 3-dehydroquinate synthase (EC 4.2.3.4), encoded by 665943.3.peg.2188.
- 3-Dehydroquinate → 3-Dehydroshikimate + H2O in the cytosol. 3-dehydroquinate dehydratase, irreversible (EC 4.2.1.10), encoded by 665943.3.peg.2187.
- 3-Dehydroshikimate + H+ + NADPH ⇌ NADP+ + Shikimate in the cytosol. shikimate dehydrogenase (EC 1.1.1.25, 1.1.1.282), encoded by 665943.3.peg.2191.
- ATP + Shikimate → ADP + H+ + Shikimate 5-phosphate in the cytosol. shikimate kinase (EC 2.7.1.71), encoded by 665943.3.peg.1408 or 665943.3.peg.2189.
- Phosphoenolpyruvate + Shikimate 5-phosphate ⇌ 5-O-(1-Carboxyvinyl)-3-phosphoshikimate + phosphate in the cytosol. 3-phosphoshikimate 1-carboxyvinyltransferase (EC 2.5.1.19), encoded by 665943.3.peg.298.
- 5-O-(1-Carboxyvinyl)-3-phosphoshikimate → chorismate + phosphate in the cytosol. chorismate synthase (EC 4.2.3.5), encoded by 665943.3.peg.2190.
- chorismate → Prephenate in the cytosol. chorismate mutase (EC 5.4.99.5), encoded by 665943.3.peg.838.
- L-Arogenate + Oxaloacetate ⇌ L-aspartate(1-) + Prephenate in the cytosol. L-arogenate:2-oxoglutarate aminotransferase, encoded by 665943.3.peg.1492.
- H+ + Prephenate → CO2 + H2O + keto-phenylpyruvate in the cytosol. prephenate dehydratase (EC 4.2.1.51, 4.2.1.91), encoded by 665943.3.peg.373.
- 2-Oxoglutarate + L-phenylalanine ⇌ L-glutamate(1-) + keto-phenylpyruvate in the cytosol. Phenylalanine Transaminase (EC 2.6.1.1, 2.6.1.5, 2.6.1.57), encoded by 665943.3.peg.640.

Genes: 665943.3.peg.838, 665943.3.peg.2190, 665943.3.peg.837, 665943.3.peg.2188, 665943.3.peg.2187, 665943.3.peg.1492, 665943.3.peg.640, 665943.3.peg.373, 665943.3.peg.298, 665943.3.peg.2191, 665943.3.peg.1408, 665943.3.peg.2189

Subsystem: Phenylalanine metabolism